# Biosynthesis of secondary metabolites - Spirosoma radiotolerans (part 1 of 3)
KEGG pathway srd01110
Organism: Spirosoma radiotolerans (Prokaryotes > Bacteria > Bacteroidota > Spirosoma)
Derived from the reference map by orthology, which does not show that the pathway is active here.
Only part of this genome's gene assignments is listed here.
Class: Pathway map

## Heme biosynthesis, plants and bacteria, glutamate => heme (module M00121, complete in this genome)
1) L-Glutamate <=> L-Glutamyl-tRNA(Glu). tRNA(Glu) + L-Glutamate + ATP <=> L-Glutamyl-tRNA(Glu) + Diphosphate + AMP (R05578, EC 6.1.1.17). Catalysed by glutamyl-tRNA synthetase: SD10_00700.
2) L-Glutamyl-tRNA(Glu) <=> (S)-4-Amino-5-oxopentanoate. L-Glutamyl-tRNA(Glu) + NADPH + H+ <=> (S)-4-Amino-5-oxopentanoate + tRNA(Glu) + NADP+ (R04109, EC 1.2.1.70). Catalysed by glutamyl-tRNA reductase: SD10_20035.
3) (S)-4-Amino-5-oxopentanoate <=> 5-Aminolevulinate. 5-Aminolevulinate <=> (S)-4-Amino-5-oxopentanoate (R02272, EC 5.4.3.8). Catalysed by glutamate-1-semialdehyde 2,1-aminomutase: SD10_12280.
4) 5-Aminolevulinate <=> Porphobilinogen. 2 5-Aminolevulinate <=> Porphobilinogen + 2 H2O (R00036, EC 4.2.1.24). Catalysed by porphobilinogen synthase: SD10_25995.
5) Porphobilinogen <=> Hydroxymethylbilane. 4 Porphobilinogen + H2O <=> Hydroxymethylbilane + 4 Ammonia (R00084, EC 2.5.1.61). Catalysed by hydroxymethylbilane synthase: SD10_00215.
6) Hydroxymethylbilane <=> Uroporphyrinogen III. Hydroxymethylbilane <=> Uroporphyrinogen III + H2O (R03165, EC 4.2.1.75). Catalysed by uroporphyrinogen-III synthase: SD10_17335.
7) Uroporphyrinogen III <=> Coproporphyrinogen III. Uroporphyrinogen III <=> Coproporphyrinogen III + 4 CO2 (R03197, EC 4.1.1.37). Catalysed by uroporphyrinogen decarboxylase: hemE (SD10_03305).
8) Coproporphyrinogen III <=> Protoporphyrinogen IX. Coproporphyrinogen III + Oxygen <=> Protoporphyrinogen IX + 2 CO2 + 2 H2O (R03220, EC 1.3.3.3). Catalysed by coproporphyrinogen III oxidase: SD10_11365. Alternatively: Coproporphyrinogen III + 2 S-Adenosyl-L-methionine <=> Protoporphyrinogen IX + 2 CO2 + 2 L-Methionine + 2 5'-Deoxyadenosine (R06895, EC 1.3.98.3). Catalysed by oxygen-independent coproporphyrinogen III oxidase: SD10_23685.
9) Protoporphyrinogen IX <=> Protoporphyrin. Protoporphyrinogen IX + 3 Oxygen <=> Protoporphyrin + 3 Hydrogen peroxide (R03222, EC 1.3.3.4). Catalysed by protoporphyrinogen/coproporphyrinogen III oxidase: SD10_01170.
10) Protoporphyrin <=> Heme. Protoporphyrin + Fe2+ <=> Heme + 2 H+ (R00310, EC 4.98.1.1). Catalysed by protoporphyrin/coproporphyrin ferrochelatase: SD10_06475.

## Valine/isoleucine biosynthesis, pyruvate => valine / 2-oxobutanoate => isoleucine (module M00019, complete in this genome)
1) Pyruvate <=> (S)-2-Acetolactate. (S)-2-Acetolactate + CO2 <=> 2 Pyruvate (R00226, EC 2.2.1.6). Catalysed by acetolactate synthase I/II/III large subunit: SD10_23355; acetolactate synthase I/III small subunit: SD10_23360.
2) (S)-2-Acetolactate <=> 3-Hydroxy-3-methyl-2-oxobutanoic acid (R05071, EC 1.1.1.86). Catalysed by ketol-acid reductoisomerase: SD10_23365.
3) 3-Hydroxy-3-methyl-2-oxobutanoic acid <=> (R)-2,3-Dihydroxy-3-methylbutanoate. (R)-2,3-Dihydroxy-3-methylbutanoate + NADP+ <=> 3-Hydroxy-3-methyl-2-oxobutanoic acid + NADPH + H+ (R04440, EC 1.1.1.86). Catalysed by ketol-acid reductoisomerase: SD10_23365.
  Alternative to steps 2-3: (S)-2-Acetolactate => (R)-2,3-Dihydroxy-3-methylbutanoate. (R)-2,3-Dihydroxy-3-methylbutanoate + NADP+ <=> (S)-2-Acetolactate + NADPH + H+ (R04439, EC 1.1.1.86). Catalysed by ketol-acid reductoisomerase: SD10_23365.
4) (R)-2,3-Dihydroxy-3-methylbutanoate <=> 3-Methyl-2-oxobutanoic acid. (R)-2,3-Dihydroxy-3-methylbutanoate <=> 3-Methyl-2-oxobutanoic acid + H2O (R04441, EC 4.2.1.9). Catalysed by dihydroxy-acid dehydratase: SD10_23350.
5) 3-Methyl-2-oxobutanoic acid <=> L-Valine. L-Valine + 2-Oxoglutarate <=> 3-Methyl-2-oxobutanoic acid + L-Glutamate (R01214, EC 2.6.1.42). Catalysed by branched-chain amino acid aminotransferase: SD10_17895.
6) New starting compound: 2-Oxobutanoate <=> (S)-2-Aceto-2-hydroxybutanoate. Pyruvate + 2-Oxobutanoate <=> (S)-2-Aceto-2-hydroxybutanoate + CO2 (R08648, EC 2.2.1.6). Catalysed by acetolactate synthase I/II/III large subunit: SD10_23355; acetolactate synthase I/III small subunit: SD10_23360.
7) (S)-2-Aceto-2-hydroxybutanoate <=> (R)-3-Hydroxy-3-methyl-2-oxopentanoate (R05069, EC 1.1.1.86). Catalysed by ketol-acid reductoisomerase: SD10_23365.
8) (R)-3-Hydroxy-3-methyl-2-oxopentanoate <=> (R)-2,3-Dihydroxy-3-methylpentanoate. (R)-2,3-Dihydroxy-3-methylpentanoate + NADP+ <=> (R)-3-Hydroxy-3-methyl-2-oxopentanoate + NADPH + H+ (R05068, EC 1.1.1.86). Catalysed by ketol-acid reductoisomerase: SD10_23365.
9) (R)-2,3-Dihydroxy-3-methylpentanoate <=> (S)-3-Methyl-2-oxopentanoic acid. (R)-2,3-Dihydroxy-3-methylpentanoate <=> (S)-3-Methyl-2-oxopentanoic acid + H2O (R05070, EC 4.2.1.9). Catalysed by dihydroxy-acid dehydratase: SD10_23350.
10) (S)-3-Methyl-2-oxopentanoic acid <=> L-Isoleucine. L-Isoleucine + 2-Oxoglutarate <=> (S)-3-Methyl-2-oxopentanoic acid + L-Glutamate (R02199, EC 2.6.1.42). Catalysed by branched-chain amino acid aminotransferase: SD10_17895.

## Histidine biosynthesis, PRPP => histidine (module M00026, complete in this genome)
1) 5-Phospho-alpha-D-ribose 1-diphosphate <=> 1-(5-Phospho-D-ribosyl)-ATP. 1-(5-Phospho-D-ribosyl)-ATP + Diphosphate <=> ATP + 5-Phospho-alpha-D-ribose 1-diphosphate (R01071, EC 2.4.2.17). Catalysed by ATP phosphoribosyltransferase: SD10_13465.
2) 1-(5-Phospho-D-ribosyl)-ATP <=> Phosphoribosyl-AMP. 1-(5-Phospho-D-ribosyl)-ATP + H2O <=> Phosphoribosyl-AMP + Diphosphate (R04035, EC 3.6.1.31). Catalysed by phosphoribosyl-AMP cyclohydrolase / phosphoribosyl-ATP pyrophosphohydrolase: SD10_27240.
3) Phosphoribosyl-AMP <=> 5-(5-Phospho-D-ribosylaminoformimino)-1-(5-phosphoribosyl)-imidazole-4-carboxamide. Phosphoribosyl-AMP + H2O <=> 5-(5-Phospho-D-ribosylaminoformimino)-1-(5-phosphoribosyl)-imidazole-4-carboxamide (R04037, EC 3.5.4.19). Catalysed by phosphoribosyl-AMP cyclohydrolase / phosphoribosyl-ATP pyrophosphohydrolase: SD10_27240.
4) 5-(5-Phospho-D-ribosylaminoformimino)-1-(5-phosphoribosyl)-imidazole-4-carboxamide <=> N-(5'-Phospho-D-1'-ribulosylformimino)-5-amino-1-(5''-phospho-D-ribosyl)-4-imidazolecarboxamide (R04640, EC 5.3.1.16). Catalysed by phosphoribosylformimino-5-aminoimidazole carboxamide ribotide isomerase: SD10_26960.
5) N-(5'-Phospho-D-1'-ribulosylformimino)-5-amino-1-(5''-phospho-D-ribosyl)-4-imidazolecarboxamide <=> D-erythro-1-(Imidazol-4-yl)glycerol 3-phosphate. N-(5'-Phospho-D-1'-ribulosylformimino)-5-amino-1-(5''-phospho-D-ribosyl)-4-imidazolecarboxamide + L-Glutamine <=> D-erythro-1-(Imidazol-4-yl)glycerol 3-phosphate + 1-(5'-Phosphoribosyl)-5-amino-4-imidazolecarboxamide + L-Glutamate (R04558, EC 4.3.2.10). Catalysed by imidazole glycerol-phosphate synthase subunit HisF: SD10_26945; imidazole glycerol-phosphate synthase subunit HisH: hisH (SD10_26965).
6) D-erythro-1-(Imidazol-4-yl)glycerol 3-phosphate <=> 3-(Imidazol-4-yl)-2-oxopropyl phosphate. D-erythro-1-(Imidazol-4-yl)glycerol 3-phosphate <=> 3-(Imidazol-4-yl)-2-oxopropyl phosphate + H2O (R03457, EC 4.2.1.19). Catalysed by imidazoleglycerol-phosphate dehydratase / histidinol-phosphatase: SD10_19295.
7) 3-(Imidazol-4-yl)-2-oxopropyl phosphate <=> L-Histidinol phosphate. L-Histidinol phosphate + 2-Oxoglutarate <=> 3-(Imidazol-4-yl)-2-oxopropyl phosphate + L-Glutamate (R03243, EC 2.6.1.9). Catalysed by histidinol-phosphate aminotransferase: SD10_01250, SD10_13430, SD10_19445.
8) L-Histidinol phosphate <=> L-Histidinol. L-Histidinol phosphate + H2O <=> L-Histidinol + Orthophosphate (R03013, EC 3.1.3.15). Catalysed by imidazoleglycerol-phosphate dehydratase / histidinol-phosphatase: SD10_19295.
9) L-Histidinol <=> L-Histidinal. L-Histidinol + NAD+ <=> L-Histidinal + NADH + H+ (R03012, EC 1.1.1.23). Catalysed by histidinol dehydrogenase: SD10_13460.
10) L-Histidinal <=> L-Histidine. L-Histidinal + H2O + NAD+ <=> L-Histidine + NADH + H+ (R01163, EC 1.1.1.23). Catalysed by histidinol dehydrogenase: SD10_13460.

## Lysine biosynthesis, DAP aminotransferase pathway, aspartate => lysine (module M00527, complete in this genome)
1) L-Aspartate <=> 4-Phospho-L-aspartate. ATP + L-Aspartate <=> ADP + 4-Phospho-L-aspartate (R00480, EC 2.7.2.4). Catalysed by aspartate kinase: SD10_26800, SD10_27405; bifunctional aspartokinase / homoserine dehydrogenase 1: SD10_24350.
2) 4-Phospho-L-aspartate <=> L-Aspartate 4-semialdehyde. L-Aspartate 4-semialdehyde + Orthophosphate + NADP+ <=> 4-Phospho-L-aspartate + NADPH + H+ (R02291, EC 1.2.1.11). Catalysed by aspartate-semialdehyde dehydrogenase: SD10_25950.
3) L-Aspartate 4-semialdehyde <=> (2S,4S)-4-Hydroxy-2,3,4,5-tetrahydrodipicolinate. L-Aspartate 4-semialdehyde + Pyruvate <=> (2S,4S)-4-Hydroxy-2,3,4,5-tetrahydrodipicolinate + H2O (R10147, EC 4.3.3.7). Catalysed by 4-hydroxy-tetrahydrodipicolinate synthase: SD10_02865, SD10_08890.
4) (2S,4S)-4-Hydroxy-2,3,4,5-tetrahydrodipicolinate <=> 2,3,4,5-Tetrahydrodipicolinate. 2,3,4,5-Tetrahydrodipicolinate + NAD+ + H2O <=> (2S,4S)-4-Hydroxy-2,3,4,5-tetrahydrodipicolinate + NADH + H+ (R04198, EC 1.17.1.8). Catalysed by 4-hydroxy-tetrahydrodipicolinate reductase: SD10_04585. Alternatively: 2,3,4,5-Tetrahydrodipicolinate + NADP+ + H2O <=> (2S,4S)-4-Hydroxy-2,3,4,5-tetrahydrodipicolinate + NADPH + H+ (R04199, EC 1.17.1.8). Catalysed by 4-hydroxy-tetrahydrodipicolinate reductase: SD10_04585.
5) 2,3,4,5-Tetrahydrodipicolinate <=> LL-2,6-Diaminoheptanedioate. LL-2,6-Diaminoheptanedioate + 2-Oxoglutarate <=> 2,3,4,5-Tetrahydrodipicolinate + L-Glutamate + H2O (R07613, EC 2.6.1.83). Catalysed by LL-diaminopimelate aminotransferase: SD10_03460.
6) LL-2,6-Diaminoheptanedioate <=> meso-2,6-Diaminoheptanedioate (R02735, EC 5.1.1.7). Catalysed by diaminopimelate epimerase: SD10_14135.
7) meso-2,6-Diaminoheptanedioate <=> L-Lysine. meso-2,6-Diaminoheptanedioate <=> L-Lysine + CO2 (R00451, EC 4.1.1.20). Catalysed by diaminopimelate decarboxylase: SD10_04505.

## Tryptophan biosynthesis, chorismate => tryptophan (module M00023, complete in this genome)
1) Chorismate <=> Anthranilate. Chorismate + Ammonia <=> Anthranilate + Pyruvate + H2O (R00985, EC 4.1.3.27). Catalysed by anthranilate synthase component I: SD10_27285; anthranilate synthase component II: SD10_27280. Alternatively: Chorismate + L-Glutamine <=> Anthranilate + Pyruvate + L-Glutamate (R00986, EC 4.1.3.27). Catalysed by anthranilate synthase component I: SD10_27285; anthranilate synthase component II: SD10_27280.
2) Anthranilate <=> N-(5-Phospho-D-ribosyl)anthranilate. N-(5-Phospho-D-ribosyl)anthranilate + Diphosphate <=> Anthranilate + 5-Phospho-alpha-D-ribose 1-diphosphate (R01073, EC 2.4.2.18). Catalysed by anthranilate phosphoribosyltransferase: SD10_27275.
3) N-(5-Phospho-D-ribosyl)anthranilate <=> 1-(2-Carboxyphenylamino)-1-deoxy-D-ribulose 5-phosphate (R03509, EC 5.3.1.24). Catalysed by phosphoribosylanthranilate isomerase: SD10_05355, SD10_18480, SD10_27265.
4) 1-(2-Carboxyphenylamino)-1-deoxy-D-ribulose 5-phosphate <=> Indoleglycerol phosphate. 1-(2-Carboxyphenylamino)-1-deoxy-D-ribulose 5-phosphate <=> Indoleglycerol phosphate + CO2 + H2O (R03508, EC 4.1.1.48). Catalysed by indole-3-glycerol phosphate synthase: SD10_27270.
5) Indoleglycerol phosphate <=> L-Tryptophan. L-Serine + Indoleglycerol phosphate <=> L-Tryptophan + D-Glyceraldehyde 3-phosphate + H2O (R02722, EC 4.2.1.20). Catalysed by tryptophan synthase alpha chain: SD10_27245; tryptophan synthase beta chain: SD10_27250.

## Lycopene biosynthesis, geranylgeranyl-PP => lycopene (module M00097, complete in this genome)
1) Geranylgeranyl diphosphate <=> Prephytoene diphosphate. 2 Geranylgeranyl diphosphate <=> Diphosphate + Prephytoene diphosphate (R02065, EC 2.5.1.32). Catalysed by 15-cis-phytoene synthase: SD10_23110.
2) Prephytoene diphosphate <=> 15-cis-Phytoene. Prephytoene diphosphate <=> Diphosphate + 15-cis-Phytoene (R04218, EC 2.5.1.32). Catalysed by 15-cis-phytoene synthase: SD10_23110.
3) 15-cis-Phytoene <=> 15,9'-dicis-Phytofluene. Reaction R09653.
4) 15,9'-dicis-Phytofluene <=> 9,15,9'-tricis-zeta-Carotene. Reaction R09654.
5) 9,15,9'-tricis-zeta-Carotene <=> 9,9'-dicis-zeta-Carotene. Reaction R09655.
6) 9,9'-dicis-zeta-Carotene <=> 7,9,9'-tricis-Neurosporene. Reaction R09656.
7) 7,9,9'-tricis-Neurosporene <=> 7,9,7',9'-tetracis-Lycopene. Reaction R09658.
8) 7,9,7',9'-tetracis-Lycopene <=> Lycopene. Reaction R07512.
9) From the product of step 2: 15-cis-Phytoene <=> all-trans-Phytofluene. 15-cis-Phytoene + Acceptor <=> all-trans-Phytofluene + Reduced acceptor (R09692, EC 1.3.99.28, 1.3.99.29, 1.3.99.31). Catalysed by phytoene desaturase: SD10_23105.
10) all-trans-Phytofluene <=> all-trans-zeta-Carotene. all-trans-Phytofluene + Acceptor <=> all-trans-zeta-Carotene + Reduced acceptor (R04787, EC 1.3.99.28, 1.3.99.29, 1.3.99.31). Catalysed by phytoene desaturase: SD10_23105.
11) all-trans-zeta-Carotene <=> all-trans-Neurosporene. all-trans-zeta-Carotene + Reduced acceptor + Oxygen <=> all-trans-Neurosporene + 2 H2O + Acceptor (R04798, EC 1.3.99.26, 1.3.99.28, 1.3.99.31). Catalysed by phytoene desaturase: SD10_23105.
12) all-trans-Neurosporene <=> Lycopene. all-trans-Neurosporene + Reduced acceptor + Oxygen <=> Lycopene + Acceptor + 2 H2O (R04800, EC 1.3.99.26, 1.3.99.31). Catalysed by phytoene desaturase: SD10_23105.

## Pantothenate biosynthesis, valine/L-aspartate => pantothenate (module M00119, complete in this genome)
1) L-Valine <=> 3-Methyl-2-oxobutanoic acid. Reaction R01214 (SD10_17895), as in step 5 of module M00019.
2) 3-Methyl-2-oxobutanoic acid <=> 2-Dehydropantoate. 5,10-Methylenetetrahydrofolate + 3-Methyl-2-oxobutanoic acid + H2O <=> Tetrahydrofolate + 2-Dehydropantoate (R01226, EC 2.1.2.11). Catalysed by 3-methyl-2-oxobutanoate hydroxymethyltransferase: SD10_23840.
3) 2-Dehydropantoate <=> (R)-Pantoate. (R)-Pantoate + NADP+ <=> 2-Dehydropantoate + NADPH + H+ (R02472, EC 1.1.1.169). Catalysed by 2-dehydropantoate 2-reductase: SD10_14625.
4) New starting compound: L-Aspartate <=> beta-Alanine. L-Aspartate <=> beta-Alanine + CO2 (R00489, EC 4.1.1.11). Catalysed by aspartate 1-decarboxylase: SD10_19380.
5) (R)-Pantoate + beta-Alanine <=> Pantothenate. ATP + (R)-Pantoate + beta-Alanine <=> AMP + Diphosphate + Pantothenate (R02473, EC 6.3.2.1). Catalysed by pantoate--beta-alanine ligase: SD10_24060.

## dTDP-L-Rha biosynthesis, Glc-1P => dTDP-L-Rha (module M00793, complete in this genome)
1) D-Glucose 1-phosphate <=> dTDP-glucose. dTTP + D-Glucose 1-phosphate <=> Diphosphate + dTDP-glucose (R02328, EC 2.7.7.24). Catalysed by glucose-1-phosphate thymidylyltransferase: SD10_25065.
2) dTDP-glucose <=> dTDP-4-oxo-6-deoxy-D-glucose. dTDP-glucose <=> dTDP-4-oxo-6-deoxy-D-glucose + H2O (R06513, EC 4.2.1.46). Catalysed by dTDP-glucose 4,6-dehydratase: SD10_19605, SD10_25070.
3) dTDP-4-oxo-6-deoxy-D-glucose <=> dTDP-4-dehydro-beta-L-rhamnose (R06514, EC 5.1.3.13). Catalysed by dTDP-4-dehydrorhamnose 3,5-epimerase: SD10_05565.
4) dTDP-4-dehydro-beta-L-rhamnose <=> dTDP-L-rhamnose. dTDP-L-rhamnose + NADP+ <=> dTDP-4-dehydro-beta-L-rhamnose + NADPH + H+ (R02777, EC 1.1.1.133). Catalysed by dTDP-4-dehydrorhamnose reductase: SD10_01145.

## Zeaxanthin biosynthesis, lycopene => beta-carotene => zeaxanthin (module M01045, complete in this genome)
1) Lycopene <=> gamma-Carotene (R05341, EC 5.5.1.19). Catalysed by lycopene beta-cyclase: SD10_05625.
2) gamma-Carotene <=> beta-Carotene (R03824, EC 5.5.1.19). Catalysed by lycopene beta-cyclase: SD10_05625.
3) beta-Carotene <=> beta-Cryptoxanthin. beta-Carotene + 2 Reduced ferredoxin + H+ + Oxygen <=> beta-Cryptoxanthin + 2 Oxidized ferredoxin + H2O (R07558, EC 1.14.15.24). Catalysed by beta-carotene 3-hydroxylase: SD10_25615.
4) beta-Cryptoxanthin <=> Zeaxanthin. beta-Cryptoxanthin + 2 Reduced ferredoxin + H+ + Oxygen <=> Zeaxanthin + 2 Oxidized ferredoxin + H2O (R07559, EC 1.14.15.24). Catalysed by beta-carotene 3-hydroxylase: SD10_25615.

## Cysteine biosynthesis, serine => cysteine (module M00021, complete in this genome)
1) L-Serine <=> O-Acetyl-L-serine. L-Serine + Acetyl-CoA <=> O-Acetyl-L-serine + CoA (R00586, EC 2.3.1.30). Catalysed by serine O-acetyltransferase: SD10_10225.
2) O-Acetyl-L-serine + Hydrogen sulfide <=> L-Cysteine. O-Acetyl-L-serine + Hydrogen sulfide <=> L-Cysteine + Acetate (R00897, EC 2.5.1.47). Catalysed by cysteine synthase: SD10_10220, SD10_22550.

## Riboflavin biosynthesis, plants and bacteria, GTP => riboflavin/FMN/FAD (module M00125, partly present)
1) GTP <=> 2,5-Diamino-6-(5-phospho-D-ribosylamino)pyrimidin-4(3H)-one. GTP + 4 H2O <=> Formate + 2,5-Diamino-6-(5-phospho-D-ribosylamino)pyrimidin-4(3H)-one + 2 Orthophosphate (R00425, EC 3.5.4.25). Catalysed by 3,4-dihydroxy 2-butanone 4-phosphate synthase / GTP cyclohydrolase II: SD10_21435.
2) 2,5-Diamino-6-(5-phospho-D-ribosylamino)pyrimidin-4(3H)-one <=> 5-Amino-6-(5'-phosphoribosylamino)uracil. 2,5-Diamino-6-(5-phospho-D-ribosylamino)pyrimidin-4(3H)-one + H2O <=> 5-Amino-6-(5'-phosphoribosylamino)uracil + Ammonia (R03459, EC 3.5.4.26). Catalysed by diaminohydroxyphosphoribosylaminopyrimidine deaminase / 5-amino-6-(5-phosphoribosylamino)uracil reductase: SD10_15710.
3) 5-Amino-6-(5'-phosphoribosylamino)uracil <=> 5-Amino-6-(5'-phospho-D-ribitylamino)uracil. 5-Amino-6-(5'-phospho-D-ribitylamino)uracil + NADP+ <=> 5-Amino-6-(5'-phosphoribosylamino)uracil + NADPH + H+ (R03458, EC 1.1.1.193). Catalysed by diaminohydroxyphosphoribosylaminopyrimidine deaminase / 5-amino-6-(5-phosphoribosylamino)uracil reductase: SD10_15710.
4) 5-Amino-6-(5'-phospho-D-ribitylamino)uracil <=> 5-Amino-6-(1-D-ribitylamino)uracil. Reaction R07280.
5) New starting compound: D-Ribulose 5-phosphate <=> L-3,4-Dihydroxybutan-2-one 4-phosphate. D-Ribulose 5-phosphate <=> L-3,4-Dihydroxybutan-2-one 4-phosphate + Formate (R07281, EC 4.1.99.12). Catalysed by 3,4-dihydroxy 2-butanone 4-phosphate synthase / GTP cyclohydrolase II: SD10_21435.
6) 5-Amino-6-(1-D-ribitylamino)uracil + L-3,4-Dihydroxybutan-2-one 4-phosphate <=> 6,7-Dimethyl-8-(D-ribityl)lumazine. 5-Amino-6-(1-D-ribitylamino)uracil + L-3,4-Dihydroxybutan-2-one 4-phosphate <=> 6,7-Dimethyl-8-(D-ribityl)lumazine + 2 H2O + Orthophosphate (R04457, EC 2.5.1.78). Catalysed by 6,7-dimethyl-8-ribityllumazine synthase: SD10_27410.
7) 6,7-Dimethyl-8-(D-ribityl)lumazine <=> Riboflavin. 2 6,7-Dimethyl-8-(D-ribityl)lumazine <=> Riboflavin + 5-Amino-6-(1-D-ribitylamino)uracil (R00066, EC 2.5.1.9). Catalysed by riboflavin synthase: SD10_04780.
8) Riboflavin <=> FMN. ATP + Riboflavin <=> ADP + FMN (R00549, EC 2.7.1.26). Catalysed by riboflavin kinase / FMN adenylyltransferase: SD10_18735.
9) FMN <=> FAD. ATP + FMN <=> Diphosphate + FAD (R00161, EC 2.7.7.2). Catalysed by riboflavin kinase / FMN adenylyltransferase: SD10_18735.

## Menaquinone biosynthesis, chorismate (+ polyprenyl-PP) => menaquinol (module M00116, partly present)
1) Chorismate <=> Isochorismate (R01717, EC 5.4.4.2). Catalysed by isochorismate synthase: SD10_18830.
2) Isochorismate <=> 2-Succinyl-5-enolpyruvyl-6-hydroxy-3-cyclohexene-1-carboxylate. Isochorismate + 2-Oxoglutarate <=> 2-Succinyl-5-enolpyruvyl-6-hydroxy-3-cyclohexene-1-carboxylate + CO2 (R08165, EC 2.2.1.9). Catalysed by 2-succinyl-5-enolpyruvyl-6-hydroxy-3-cyclohexene-1-carboxylate synthase: SD10_12380.
3) 2-Succinyl-5-enolpyruvyl-6-hydroxy-3-cyclohexene-1-carboxylate <=> (1R,6R)-6-Hydroxy-2-succinylcyclohexa-2,4-diene-1-carboxylate. Reaction R08166.
4) (1R,6R)-6-Hydroxy-2-succinylcyclohexa-2,4-diene-1-carboxylate <=> 2-Succinylbenzoate. 2-Succinylbenzoate + H2O <=> (1R,6R)-6-Hydroxy-2-succinylcyclohexa-2,4-diene-1-carboxylate (R04031, EC 4.2.1.113). Catalysed by o-succinylbenzoate synthase: SD10_12235.
5) 2-Succinylbenzoate <=> 2-Succinylbenzoyl-CoA. ATP + 2-Succinylbenzoate + CoA <=> AMP + Diphosphate + 2-Succinylbenzoyl-CoA (R04030, EC 6.2.1.26). Catalysed by o-succinylbenzoate---CoA ligase: SD10_11195.
6) 2-Succinylbenzoyl-CoA <=> 1,4-Dihydroxy-2-naphthoyl-CoA. 2-Succinylbenzoyl-CoA <=> 1,4-Dihydroxy-2-naphthoyl-CoA + H2O (R07263, EC 4.1.3.36). Catalysed by naphthoate synthase: SD10_11210.
7) 1,4-Dihydroxy-2-naphthoyl-CoA <=> 1,4-Dihydroxy-2-naphthoate. 1,4-Dihydroxy-2-naphthoyl-CoA + H2O <=> 1,4-Dihydroxy-2-naphthoate + CoA (R07262, EC 3.1.2.28). Catalysed by 1,4-dihydroxy-2-naphthoyl-CoA hydrolase: SD10_15575.
8) 1,4-Dihydroxy-2-naphthoate + all-trans-Polyprenyl diphosphate <=> Demethylmenaquinol. all-trans-Polyprenyl diphosphate + 1,4-Dihydroxy-2-naphthoate <=> Demethylmenaquinol + Diphosphate + CO2 (R10757, EC 2.5.1.74). Catalysed by 1,4-dihydroxy-2-naphthoate polyprenyltransferase: SD10_03765.
9) Demethylmenaquinol <=> Menaquinol. Demethylmenaquinol + S-Adenosyl-L-methionine <=> Menaquinol + S-Adenosyl-L-homocysteine (R09736, EC 2.1.1.163). Catalysed by demethylmenaquinone methyltransferase / 2-methoxy-6-polyprenyl-1,4-benzoquinol methylase: SD10_03105.

## C5 isoprenoid biosynthesis, non-mevalonate pathway (module M00096, partly present)
1) D-Glyceraldehyde 3-phosphate + Pyruvate <=> 1-Deoxy-D-xylulose 5-phosphate. Pyruvate + D-Glyceraldehyde 3-phosphate <=> 1-Deoxy-D-xylulose 5-phosphate + CO2 (R05636, EC 2.2.1.7). Catalysed by 1-deoxy-D-xylulose-5-phosphate synthase: SD10_26795.
2) 1-Deoxy-D-xylulose 5-phosphate <=> 2-C-Methyl-D-erythritol 4-phosphate. 2-C-Methyl-D-erythritol 4-phosphate + NADP+ <=> 1-Deoxy-D-xylulose 5-phosphate + NADPH + H+ (R05688, EC 1.1.1.267). Catalysed by 1-deoxy-D-xylulose-5-phosphate reductoisomerase: SD10_23320.
3) 2-C-Methyl-D-erythritol 4-phosphate <=> 4-(Cytidine 5'-diphospho)-2-C-methyl-D-erythritol. 2-C-Methyl-D-erythritol 4-phosphate + CTP <=> 4-(Cytidine 5'-diphospho)-2-C-methyl-D-erythritol + Diphosphate (R05633, EC 2.7.7.60). Catalysed by 2-C-methyl-D-erythritol 4-phosphate cytidylyltransferase: SD10_07225.
4) 4-(Cytidine 5'-diphospho)-2-C-methyl-D-erythritol <=> 2-Phospho-4-(cytidine 5'-diphospho)-2-C-methyl-D-erythritol. 4-(Cytidine 5'-diphospho)-2-C-methyl-D-erythritol + ATP <=> 2-Phospho-4-(cytidine 5'-diphospho)-2-C-methyl-D-erythritol + ADP (R05634, EC 2.7.1.148). Catalysed by 4-diphosphocytidyl-2-C-methyl-D-erythritol kinase: SD10_00470.
5) 2-Phospho-4-(cytidine 5'-diphospho)-2-C-methyl-D-erythritol <=> 2-C-Methyl-D-erythritol 2,4-cyclodiphosphate. 2-Phospho-4-(cytidine 5'-diphospho)-2-C-methyl-D-erythritol <=> 2-C-Methyl-D-erythritol 2,4-cyclodiphosphate + CMP (R05637, EC 4.6.1.12). Catalysed by 2-C-methyl-D-erythritol 2,4-cyclodiphosphate synthase: SD10_03660.
6) 2-C-Methyl-D-erythritol 2,4-cyclodiphosphate <=> 1-Hydroxy-2-methyl-2-butenyl 4-diphosphate. 2-C-Methyl-D-erythritol 2,4-cyclodiphosphate + 2 Reduced ferredoxin <=> 1-Hydroxy-2-methyl-2-butenyl 4-diphosphate + H2O + 2 Oxidized ferredoxin (R08689, EC 1.17.7.1). Catalysed by (E)-4-hydroxy-3-methylbut-2-enyl-diphosphate synthase: SD10_16335. Alternatively: 1-Hydroxy-2-methyl-2-butenyl 4-diphosphate + H2O + Oxidized flavodoxin <=> 2-C-Methyl-D-erythritol 2,4-cyclodiphosphate + Reduced flavodoxin (R10859, EC 1.17.7.3). Catalysed by (E)-4-hydroxy-3-methylbut-2-enyl-diphosphate synthase: SD10_16335.
7) 1-Hydroxy-2-methyl-2-butenyl 4-diphosphate <=> Isopentenyl diphosphate. 1-Hydroxy-2-methyl-2-butenyl 4-diphosphate + 2 Reduced ferredoxin + 2 H+ <=> Isopentenyl diphosphate + 2 Oxidized ferredoxin + H2O (R05884, EC 1.17.7.4). Catalysed by 4-hydroxy-3-methylbut-2-en-1-yl diphosphate reductase: SD10_07870, SD10_25875.
8) Isopentenyl diphosphate <=> Dimethylallyl diphosphate. Reaction R01123.

## Siroheme biosynthesis, glutamyl-tRNA => siroheme (module M00846, partly present)
1) L-Glutamyl-tRNA(Glu) <=> (S)-4-Amino-5-oxopentanoate. Reaction R04109 (SD10_20035), as in step 2 of module M00121.
2) (S)-4-Amino-5-oxopentanoate <=> 5-Aminolevulinate. Reaction R02272 (SD10_12280), as in step 3 of module M00121.
3) 5-Aminolevulinate <=> Porphobilinogen. Reaction R00036 (SD10_25995), as in step 4 of module M00121.
4) Porphobilinogen <=> Hydroxymethylbilane. Reaction R00084 (SD10_00215), as in step 5 of module M00121.
5) Hydroxymethylbilane <=> Uroporphyrinogen III. Reaction R03165 (SD10_17335), as in step 6 of module M00121.
6) Uroporphyrinogen III <=> Precorrin 2. 2 S-Adenosyl-L-methionine + Uroporphyrinogen III <=> 2 S-Adenosyl-L-homocysteine + Precorrin 2 (R03194, EC 2.1.1.107). Catalysed by uroporphyrin-III C-methyltransferase: SD10_12405, SD10_27775.
7) Precorrin 2 <=> Sirohydrochlorin. Precorrin 2 + NAD+ <=> Sirohydrochlorin + NADH + H+ (R03947, EC 1.3.1.76). Catalysed by precorrin-2 dehydrogenase: SD10_05865.
8) Sirohydrochlorin <=> Siroheme. Reaction R02864.

## Shikimate pathway, phosphoenolpyruvate + erythrose-4P => chorismate (module M00022, partly present)
1) Phosphoenolpyruvate + D-Erythrose 4-phosphate <=> 2-Dehydro-3-deoxy-D-arabino-heptonate 7-phosphate. Reaction R01826.
2) 2-Dehydro-3-deoxy-D-arabino-heptonate 7-phosphate <=> 3-Dehydroquinate. 2-Dehydro-3-deoxy-D-arabino-heptonate 7-phosphate <=> 3-Dehydroquinate + Orthophosphate (R03083, EC 4.2.3.4). Catalysed by 3-dehydroquinate synthase: SD10_19425, aroB (SD10_20360).
3) 3-Dehydroquinate <=> 3-Dehydroshikimate. 3-Dehydroquinate <=> 3-Dehydroshikimate + H2O (R03084, EC 4.2.1.10). Catalysed by 3-dehydroquinate dehydratase II: SD10_09690.
4) 3-Dehydroshikimate <=> Shikimate. Reaction R02413.
5) Shikimate <=> Shikimate 3-phosphate. ATP + Shikimate <=> ADP + Shikimate 3-phosphate (R02412, EC 2.7.1.71). Catalysed by shikimate kinase: SD10_13130.
6) Shikimate 3-phosphate <=> 5-O-(1-Carboxyvinyl)-3-phosphoshikimate. Phosphoenolpyruvate + Shikimate 3-phosphate <=> Orthophosphate + 5-O-(1-Carboxyvinyl)-3-phosphoshikimate (R03460, EC 2.5.1.19). Catalysed by 3-phosphoshikimate 1-carboxyvinyltransferase: SD10_15685.
7) 5-O-(1-Carboxyvinyl)-3-phosphoshikimate <=> Chorismate. 5-O-(1-Carboxyvinyl)-3-phosphoshikimate <=> Chorismate + Orthophosphate (R01714, EC 4.2.3.5). Catalysed by chorismate synthase: SD10_28420.

## Threonine biosynthesis, aspartate => homoserine => threonine (module M00018, partly present)
1) L-Aspartate <=> 4-Phospho-L-aspartate. Reaction R00480 (SD10_26800, SD10_27405, SD10_24350), as in step 1 of module M00527.
2) 4-Phospho-L-aspartate <=> L-Aspartate 4-semialdehyde. Reaction R02291 (SD10_25950), as in step 2 of module M00527.
